A KEGG organism pathway
Organism: Aeromonas hydrophila subsp. hydrophila ATCC 7966 (Prokaryotes > Bacteria > other Gammaproteobacteria > Aeromonas)
Genes are placed on KEGG's reference pathway by orthology. The organism may not use every step.

[Reaction sequence 1]
Step 1: L-Glutamate => 4-Aminobutanoate. L-Glutamate <=> 4-Aminobutanoate + CO2 (R00261, EC 4.1.1.15). Catalysed by glutamate decarboxylase: AHA_3494.
Step 2: 4-Aminobutanoate <=> Succinate semialdehyde. 4-Aminobutanoate + 2-Oxoglutarate <=> Succinate semialdehyde + L-Glutamate (R01648, EC 2.6.1.19). Catalysed by 4-aminobutyrate aminotransferase / (S)-3-amino-2-methylpropionate transaminase / 5-aminovalerate transaminase: gabT (AHA_3002).
Step 3: Succinate semialdehyde => Succinate. Succinate semialdehyde + NAD+ + H2O <=> Succinate + NADH + H+ (R00713, EC 1.2.1.16). Catalysed by succinate-semialdehyde dehydrogenase / glutarate-semialdehyde dehydrogenase: AHA_3001. Alternatively: Succinate semialdehyde + NADP+ + H2O <=> Succinate + NADPH + H+ (R00714, EC 1.2.1.16, 1.2.1.79). Catalysed by succinate-semialdehyde dehydrogenase / glutarate-semialdehyde dehydrogenase: AHA_3001.

[Further reactions]
Acetyl-CoA <=> Acetoacetyl-CoA. 2 Acetyl-CoA <=> CoA + Acetoacetyl-CoA (R00238, EC 2.3.1.9). Catalysed by acetyl-CoA C-acetyltransferase: atoB (AHA_2143).
(S)-3-Hydroxy-3-methylglutaryl-CoA => Acetoacetate + Acetyl-CoA. (S)-3-Hydroxy-3-methylglutaryl-CoA <=> Acetyl-CoA + Acetoacetate (R01360, EC 4.1.3.4). Catalysed by hydroxymethylglutaryl-CoA lyase: AHA_2074.
Acetoacetate => Acetoacetyl-CoA. ATP + Acetoacetate + CoA <=> AMP + Diphosphate + Acetoacetyl-CoA (R01357, EC 6.2.1.16). Catalysed by acetoacetyl-CoA synthetase: AHA_0140.
Succinate <=> Fumarate. Quinone + Succinate <=> Hydroquinone + Fumarate (R02164, EC 1.3.5.1). Catalysed by succinate dehydrogenase flavoprotein subunit: sdhA (AHA_1925); succinate dehydrogenase iron-sulfur subunit: AHA_1926; succinate dehydrogenase cytochrome b subunit: sdhC (AHA_1923); succinate dehydrogenase membrane anchor subunit: AHA_1924; succinate dehydrogenase flavoprotein subunit: frdA (AHA_3208); succinate dehydrogenase iron-sulfur subunit: AHA_3209; succinate dehydrogenase subunit C: AHA_3210; succinate dehydrogenase subunit D: AHA_3211.
Pyruvate => Acetyl-CoA. Acetyl-CoA + Formate <=> CoA + Pyruvate (R00212, EC 2.3.1.54). Catalysed by formate C-acetyltransferase: pflB (AHA_1941).
Pyruvate => (S)-2-Acetolactate. (S)-2-Acetolactate + CO2 <=> 2 Pyruvate (R00226, EC 2.2.1.6). Catalysed by acetolactate synthase I/II/III large subunit: ilvB-1 (AHA_0887), ilvB-2 (AHA_4204), alsS (AHA_1126); acetolactate synthase I/III small subunit: ilvN (AHA_0889).
(S)-2-Acetolactate => (R)-Acetoin. (S)-2-Acetolactate <=> (R)-Acetoin + CO2 (R02948, EC 4.1.1.5). Catalysed by acetolactate decarboxylase: budA (AHA_1125).
Pyruvate => Acetyl-CoA. 2 Reduced ferredoxin + Acetyl-CoA + CO2 + 2 H+ <=> 2 Oxidized ferredoxin + Pyruvate + CoA (R01196, EC 1.2.7.1). Catalysed by pyruvate-ferredoxin/flavodoxin oxidoreductase: nifJ-1 (AHA_1497), nifJ-2 (AHA_3174).
Butanal => Butanoyl-CoA. Butanal + CoA + NAD+ <=> Butanoyl-CoA + NADH + H+ (R01172, EC 1.2.1.10). Catalysed by acetaldehyde dehydrogenase (acetylating): eutE (AHA_1333); acetaldehyde dehydrogenase / alcohol dehydrogenase: AHA_2616.
Crotonoyl-CoA => Butanoyl-CoA. Butanoyl-CoA + NAD+ <=> Crotonoyl-CoA + NADH + H+ (R01171, EC 1.3.1.44). Catalysed by enoyl-[acyl-carrier protein] reductase / trans-2-enoyl-CoA reductase (NAD+): AHA_2629, AHA_0052.
Crotonoyl-CoA <=> (S)-3-Hydroxybutanoyl-CoA. (S)-3-Hydroxybutanoyl-CoA <=> Crotonoyl-CoA + H2O (R03026, EC 4.2.1.17). Catalysed by 3-hydroxyacyl-CoA dehydrogenase / enoyl-CoA hydratase / 3-hydroxybutyryl-CoA epimerase: fadJ (AHA_2154); 3-hydroxyacyl-CoA dehydrogenase / enoyl-CoA hydratase / 3-hydroxybutyryl-CoA epimerase / enoyl-CoA isomerase: fadB (AHA_0139).
(S)-3-Hydroxybutanoyl-CoA <=> Acetoacetyl-CoA. (S)-3-Hydroxybutanoyl-CoA + NAD+ <=> Acetoacetyl-CoA + NADH + H+ (R01975, EC 1.1.1.35). Catalysed by 3-hydroxyacyl-CoA dehydrogenase / enoyl-CoA hydratase / 3-hydroxybutyryl-CoA epimerase: fadJ; 3-hydroxyacyl-CoA dehydrogenase / enoyl-CoA hydratase / 3-hydroxybutyryl-CoA epimerase / enoyl-CoA isomerase: fadB.
(S)-3-Hydroxybutanoyl-CoA <=> (R)-3-Hydroxybutanoyl-CoA (R03276, EC 5.1.2.3). Catalysed by 3-hydroxyacyl-CoA dehydrogenase / enoyl-CoA hydratase / 3-hydroxybutyryl-CoA epimerase: fadJ; 3-hydroxyacyl-CoA dehydrogenase / enoyl-CoA hydratase / 3-hydroxybutyryl-CoA epimerase / enoyl-CoA isomerase: fadB.
(R)-3-Hydroxybutanoyl-CoA <=> Acetoacetyl-CoA. (R)-3-Hydroxybutanoyl-CoA + NADP+ <=> Acetoacetyl-CoA + NADPH + H+ (R01977, EC 1.1.1.36). Catalysed by acetoacetyl-CoA reductase: AHA_1951.
(R)-3-Hydroxybutanoyl-CoA <=> Poly-beta-hydroxybutyrate. n (R)-3-Hydroxybutanoyl-CoA <=> Poly-beta-hydroxybutyrate + n CoA (R04254, EC 2.3.1.304). Catalysed by poly[(R)-3-hydroxyalkanoate] polymerase subunit PhaC: AHA_2421.

The pathway described above: Butanoate metabolism - Aeromonas hydrophila subsp. hydrophila ATCC 7966
KEGG pathway aha00650
Class: Metabolism > Carbohydrate metabolism

[Modules complete in this genome]
GABA (gamma-Aminobutyrate) shunt (M00027)
